# Cardiolipin Biosynthesis CL(i-13:0/14:0/a-15:0/a-15:0) (SMP0310593, PW316250)

Organism: Mus musculus
Category: Metabolite Pathway / Metabolic
Propagated by homology from PW233198

## Description
Cardiolipin (CL) is an important component of the inner mitochondrial membrane where it constitutes about 20% of the total lipid composition. It is essential for the optimal function of numerous enzymes that are involved in mitochondrial energy metabolism (Wikipedia). Cardiolipin biosynthesis occurs mainly in the mitochondria, but there also exists an alternative synthesis route for CDP-diacylglycerol that takes place in the endoplasmic reticulum. This second route may supplement this pathway. All membrane-localized enzymes are coloured dark green in the image. First, dihydroxyacetone phosphate (or glycerone phosphate) from glycolysis is used by the cytosolic enzyme glycerol-3-phosphate dehydrogenase [NAD(+)] to synthesize sn-glycerol 3-phosphate. Second, the mitochondrial outer membrane enzyme glycerol-3-phosphate acyltransferase esterifies an acyl-group to the sn-1 position of sn-glycerol 3-phosphate to form 1-acyl-sn-glycerol 3-phosphate (lysophosphatidic acid or LPA). Third, the enzyme 1-acyl-sn-glycerol-3-phosphate acyltransferase converts LPA into phosphatidic acid (PA or 1,2-diacyl-sn-glycerol 3-phosphate) by esterifying an acyl-group to the sn-2 position of the glycerol backbone. PA is then transferred to the inner mitochondrial membrane to continue cardiolipin synthesis. Fourth, magnesium-dependent phosphatidate cytidylyltransferase catalyzes the conversion of PA into CDP-diacylglycerol. Fifth, CDP-diacylglycerol--glycerol-3-phosphate 3-phosphatidyltransferase synthesizes phosphatidylglycerophosphate (PGP). Sixth, phosphatidylglycerophosphatase and protein-tyrosine phosphatase dephosphorylates PGP to form phosphatidylglycerol (PG). Last, cardiolipin synthase catalyzes the synthesis of cardiolipin by transferring a phosphatidyl group from a second CDP-diacylglycerol to PG. It requires a divalent metal cation cofactor.

## Reactions among these elements
1. Dihydroxyacetone phosphate + NADH => Glycerol 3-phosphate + NAD; catalyst: Glycerol-3-phosphate dehydrogenase [NAD(+)], cytoplasmic (Gpd1)
2. Isotridecanoyl-CoA + Glycerol 3-phosphate => Coenzyme A + LysoPA(i-13:0/0:0); catalyst: Glycerol-3-phosphate acyltransferase

## Proteins
Glycerol-3-phosphate dehydrogenase [NAD(+)], cytoplasmic (Gpd1, P13707); Glycerol-3-phosphate dehydrogenase [NAD(+)], cytoplasmic (Gpd1, Q5DTS5); 1-Acyl-sn-glycerol-3-phosphate acyltransferase epsilon (Agpat5, Q9D1E8); 1-acyl-sn-glycerol-3-phosphate acyltransferase epsilon (Agpat5, Q8CGN6); Phosphatidate cytidylyltransferase 2 (Cds2, Q99L43); Phosphatidate cytidylyltransferase 2 (Cds2, Q6NSU1); CDP-diacylglycerol--glycerol-3-phosphate 3-phosphatidyltransferase, mitochondrial (Pgs1, Q8BHF7); CDP-diacylglycerol--glycerol-3-phosphate 3-phosphatidyltransferase, mitochondrial (Pgs1, Q8R4R7); Phosphatidylglycerophosphatase and protein-tyrosine phosphatase 1 (Ptpmt1, Q66GT5); Phosphatidylglycerophosphatase and protein-tyrosine phosphatase 1 (Ptpmt1, Q9D622); Glycerol-3-phosphate acyltransferase; Cardiolipin synthase

## Genes in the diagram
Gpam, Crls1

## Metabolites
CDP-DG(a-15:0/a-15:0); Coenzyme A; Cytidine monophosphate; Cytidine triphosphate; Dihydroxyacetone phosphate; Glycerol 3-phosphate; Hydrogen Ion; Isotridecanoyl-CoA; LysoPA(i-13:0/0:0); NAD; NADH; PG(16:0/16:0); Phosphate; Pyrophosphate; Tetradecanoyl-CoA ; Water

## References
PMID 3027100, PMID 3755721, PMID 3015943, PMID 1721057, PMID 16682971, PMID 16141072